Alanine and aspartate metabolism in Salmonella enterica subsp enterica serovar Enteritidis str 77 0424
Subsystem of AGORA2 Salmonella enterica subsp enterica serovar Enteritidis str 77 0424, a genome-scale metabolic model of Salmonella enterica subsp enterica serovar Enteritidis str 77 0424, version 2.01. It holds 10 reactions and 17 genes.

1. Alanine Racemase (ALAR), EC 5.1.1.1
   L-alanine <=> D-alanine  (cytosol)
   Genes: 891411.3.382.peg or 891411.3.3327.peg
   Rhea 20252; KEGG R00401; MetaNetX MNXR95693

2. D-alanine--D-alanine ligase (EC 6.3.2.4) (ALAALA)
   2 D-alanine + ATP => ADP + D-Alanyl-D-alanine + proton + hydrogenphosphate  (cytosol)
   MetaNetX MNXR614

3. D-Amino acid dehydrogenase (DAAD), EC 1.4.99.1
   D-alanine + Flavin adenine dinucleotide oxidized + Water => Flavin adenine dinucleotide reduced + Ammonium + Pyruvate  (cytosol)
   Genes: SEEE0424_RS25790
   MetaNetX MNXR82105

4. Argininosuccinate Lyase (ARGSL), EC 4.3.2.1
   N(omega)-(L-Arginino)succinate <=> L-arginine + Fumarate  (cytosol)
   Genes: 891411.3.3540_25.peg or 891411.3.3789_26.peg
   Rhea 24023; KEGG R01086; MetaNetX MNXR95948

5. Argininosuccinate Synthase (ARGSS), EC 6.3.4.5
   L-aspartate + ATP + L-citrulline => AMP + N(omega)-(L-Arginino)succinate + proton + Diphosphate  (cytosol)
   Genes: 891411.3.4569_23.peg
   Rhea 10935; KEGG R01954; MetaNetX MNXR95949

6. Asparagine Synthase (Glutamine-Hydrolysing) (ASNS1), EC 6.3.5.4
   L-aspartate + ATP + L-glutamine + Water => AMP + L-asparagine + L-glutamate + proton + Diphosphate  (cytosol)
   Genes: 891411.3.2276_11.peg
   Rhea 12231; KEGG R00578; MetaNetX MNXR96059

7. L-Asparagine Amidohydrolase / Cyanoamino Acid Metabolism / Nitrogen Metabolism Ec:3.5.1.1 Ec:3.5.1.38 (r0127)
   L-asparagine + Water => L-aspartate + Ammonium  (cytosol)
   Genes: 891411.3.2056_15.peg or 891411.3.3618_16.peg or 891411.3.4380_15.peg
   MetaNetX MNXR81754

8. asparagine synthetase (ASNS2), EC 6.3.1.1
   L-aspartate + ATP + Ammonium => AMP + L-asparagine + proton + Diphosphate  (cytosol)
   Genes: 891411.3.3252.peg
   MetaNetX MNXR81756

9. L-aspartase (ASPT), EC 4.3.1.1
   L-aspartate => Fumarate + Ammonium  (cytosol)
   Genes: SEEE0424_RS39775
   Rhea 16604; KEGG R00490; MetaNetX MNXR96099

10. Aspartate Transaminase (ASPTA), EC 2.6.1.1
   2-Oxoglutarate + L-aspartate <=> L-glutamate + Oxaloacetate  (cytosol)
   Genes: 891411.3.1644.peg or 891411.3.1688.peg or 891411.3.3808.peg or 891411.3.4168.peg or 891411.3.850.peg
   Rhea 21827; KEGG R00355; MetaNetX MNXR96079